P3_G1 (Mvgnu/glyclact): Glycerophospholipid metabolism
Organism: an organism or community that the file does not name
156 reactions and 26 genes.
The model file names no subsystems; reactions are grouped by the subsystem or pathway that their identifiers have in BiGG, VMH, KEGG or MetaCyc, so a group may be only a fragment of its pathway.

reaction | equation | compartment | EC | gene rule | PMID
2-acyl-glycerophospho-ethanolamine acyltransferase (n-C14:0) | 2-Acyl-sn-glycero-3-phosphoethanolamine (n-C14:0) + ATP + Tetradecanoate (n-C14:0) -> AMP + Phosphatidylethanolamine (ditetradecanoyl, n-C14:0) + Diphosphate | cytosol | - | GNFGEFAM_00125 | -
2-acyl-glycerophospho-ethanolamine acyltransferase (n-C16:0) | 2-Acyl-sn-glycero-3-phosphoethanolamine (n-C16:0) + ATP + Hexadecanoate (n-C16:0) -> AMP + Phosphatidylethanolamine (dihexadecanoyl, n-C16:0) + Diphosphate | cytosol | 2.3.1.40 | GNFGEFAM_00125 | -
2-acyl-glycerophospho-ethanolamine acyltransferase (n-C18:0) | 2-Acyl-sn-glycero-3-phosphoethanolamine (n-C18:0) + ATP + Octadecanoate (n-C18:0) -> AMP + Phosphatidylethanolamine (dioctadecanoyl, n-C18:0) + Diphosphate | cytosol | 2.3.1.40 | GNFGEFAM_00125 | -
2-acyl-glycerophospho-ethanolamine acyltransferase (n-C18:1) | 2-Acyl-sn-glycero-3-phosphoethanolamine (n-C18:1) + ATP + Octadecenoate (n-C18:1) -> AMP + Phosphatidylethanolamine (dioctadec-11-enoyl, n-C18:1) + Diphosphate | cytosol | - | GNFGEFAM_00125 | -
2-acyl-glycerophospho-glycerol acyltransferase (n-C14:0) | 2-Acyl-sn-glycero-3-phosphoglycerol (n-C14:0) + ATP + Tetradecanoate (n-C14:0) -> AMP + Phosphatidylglycerol (ditetradecanoyl, n-C14:0) + Diphosphate | cytosol | - | GNFGEFAM_00125 | -
2-acyl-glycerophospho-glycerol acyltransferase (n-C16:0) | 2-Acyl-sn-glycero-3-phosphoglycerol (n-C16:0) + ATP + Hexadecanoate (n-C16:0) -> AMP + Phosphatidylglycerol (dihexadecanoyl, n-C16:0) + Diphosphate | cytosol | - | GNFGEFAM_00125 | -
Cardiolipin synthase (n-C16:0) | 2 Phosphatidylglycerol (dihexadecanoyl, n-C16:0) <-> Cardiolipin (tetrahexadecanoyl, n-C16:0) + Glycerol | cytosol | - | - | -
CLS | CDP-1,2-dihexadecanoylglycerol + Phosphatidylglycerol (dihexadecanoyl, n-C16:0) <-> Cardiolipin (tetrahexadecanoyl, n-C16:0) + CMP + H+ | cytosol | - | - | -
2-acyl-glycerophospho-glycerol acyltransferase (n-C18:0) | 2-Acyl-sn-glycero-3-phosphoglycerol (n-C18:0) + ATP + Octadecanoate (n-C18:0) -> AMP + Phosphatidylglycerol (dioctadecanoyl, n-C18:0) + Diphosphate | cytosol | - | GNFGEFAM_00125 | -
2-acyl-glycerophospho-glycerol acyltransferase (n-C18:1) | 2-Acyl-sn-glycero-3-phosphoglycerol (n-C18:1) + ATP + Octadecenoate (n-C18:1) -> AMP + Phosphatidylglycerol (dioctadec-11-enoyl, n-C18:1) + Diphosphate | cytosol | - | GNFGEFAM_00125 | -
Acyl-(acyl carrier protein):phosphate acyltransferase (C12:0) | Dodecanoyl-ACP (n-C12:0ACP) + H+ + Phosphate -> Acyl carrier protein + Dodecanoly-phosphate (n-C12:0) | cytosol | - | GNFGEFAM_00918 and GNFGEFAM_00922 | -
Acyl-phosphate:glycerol-3-phosphate acyltransferase (C12:0) | Dodecanoly-phosphate (n-C12:0) + Glycerol 3-phosphate -> 1-dodecanoyl-sn-glycerol 3-phosphate + H+ + Phosphate | cytosol | - | GNFGEFAM_00341 | -
1-tetradecanoyl-sn-glycerol 3-phosphate O-acyltransferase (n-C12:0) | 1-dodecanoyl-sn-glycerol 3-phosphate + Dodecanoyl-ACP (n-C12:0ACP) -> Acyl carrier protein + 1,2-didodecanoyl-sn-glycerol 3-phosphate | cytosol | 2.3.1.51 | GNFGEFAM_00304 or GNFGEFAM_03260 | -
CDP-diacylglycerol synthetase (n-C12:0) | CTP + H+ + 1,2-didodecanoyl-sn-glycerol 3-phosphate -> CDP-1,2-didodecanoylglycerol + Diphosphate | cytosol | 2.7.7.41 | GNFGEFAM_01967 | -
CDP-Diacylglycerol pyrophostatase (n-C12:0) | CDP-1,2-didodecanoylglycerol + H2O -> CMP + 2 H+ + 1,2-didodecanoyl-sn-glycerol 3-phosphate | cytosol | 3.6.1.26 | GNFGEFAM_03706 | -
Phosphatidate phosphatase (n-C12:0) | H2O + 1,2-didodecanoyl-sn-glycerol 3-phosphate -> 1,2-Diacyl-sn-glycerol (didodecanoyl, n-C12:0) + Phosphate | cytosol | - | GNFGEFAM_01553 | -
Diacylglycerol kinase (n-C12:0) | 1,2-Diacyl-sn-glycerol (didodecanoyl, n-C12:0) + ATP -> ADP + H+ + 1,2-didodecanoyl-sn-glycerol 3-phosphate | cytosol | - | GNFGEFAM_03556 | -
Phosphatidylglycerol synthase (n-C12:0) | CDP-1,2-didodecanoylglycerol + Glycerol 3-phosphate -> CMP + H+ + Phosphatidylglycerophosphate (didodecanoyl, n-C12:0) | cytosol | 2.7.8.5 | GNFGEFAM_02471 | -
Phosphatidylglycerol phosphate phosphatase (n-C14:0) | H2O + Phosphatidylglycerophosphate (didodecanoyl, n-C12:0) -> Phosphatidylglycerol (didodecanoyl, n-C12:0) + Phosphate | cytosol | 3.1.3.27 | GNFGEFAM_01553 | -
Phosphatidylserine syntase (n-C12:0) | CDP-1,2-didodecanoylglycerol + L-Serine -> CMP + H+ + Phosphatidylserine (didodecanoyl, n-C12:0) | cytosol | 2.7.8.8 | GNFGEFAM_03389 | -
Phosphatidylserine decarboxylase (n-C12:0) | H+ + Phosphatidylserine (didodecanoyl, n-C12:0) -> CO2 + Phosphatidylethanolamine (didodecanoyl, n-C12:0) | cytosol | 4.1.1.65 | GNFGEFAM_04162 | -
Acylphosphatase (C12:0) | Dodecanoly-phosphate (n-C12:0) + H2O -> Dodecanoate (n-C12:0) + 2 H+ + Phosphate | cytosol | - | GNFGEFAM_00821 | -
2-acyl-glycerophospho-ethanolamine acyltransferase (n-C12:0) | 2-Acyl-sn-glycero-3-phosphoethanolamine (n-C12:0) + ATP + Dodecanoate (n-C12:0) -> AMP + Phosphatidylethanolamine (didodecanoyl, n-C12:0) + Diphosphate | cytosol | - | GNFGEFAM_00125 | -
2-acyl-glycerophospho-glycerol acyltransferase (n-C12:0) | 2-Acyl-sn-glycero-3-phosphoglycerol (n-C12:0) + ATP + Dodecanoate (n-C12:0) -> AMP + Phosphatidylglycerol (didodecanoyl, n-C12:0) + Diphosphate | cytosol | - | GNFGEFAM_00125 | -
Acyl-(acyl carrier protein):phosphate acyltransferase (C14:1) | H+ + Phosphate + Cis-tetradec-7-enoyl-[acyl-carrier protein] (n-C14:1) -> Acyl carrier protein + Tetradecanoyl-phosphate (n-C14:1) | cytosol | - | GNFGEFAM_00918 and GNFGEFAM_00922 | -
Acyl-phosphate:glycerol-3-phosphate acyltransferase (C14:1) | Glycerol 3-phosphate + Tetradecanoyl-phosphate (n-C14:1) -> 1-tetradec-7-enoyl-sn-glycerol 3-phosphate + H+ + Phosphate | cytosol | - | GNFGEFAM_00341 | -
1-tetradec-7-enoyl-sn-glycerol 3-phosphate O-acyltransferase (n-C14:1) | 1-tetradec-7-enoyl-sn-glycerol 3-phosphate + Cis-tetradec-7-enoyl-[acyl-carrier protein] (n-C14:1) -> Acyl carrier protein + 1,2-ditetradec-7-enoyl-sn-glycerol 3-phosphate | cytosol | 2.3.1.51 | GNFGEFAM_00304 or GNFGEFAM_03260 | -
CDP-diacylglycerol synthetase (n-C14:1) | CTP + H+ + 1,2-ditetradec-7-enoyl-sn-glycerol 3-phosphate -> CDP-1,2-ditetradec-7-enoylglycerol + Diphosphate | cytosol | 2.7.7.41 | GNFGEFAM_01967 | -
CDP-Diacylglycerol pyrophostatase (n-C14:1) | CDP-1,2-ditetradec-7-enoylglycerol + H2O -> CMP + 2 H+ + 1,2-ditetradec-7-enoyl-sn-glycerol 3-phosphate | cytosol | 3.6.1.26 | GNFGEFAM_03706 | -
Phosphatidate phosphatase (n-C14:1) | H2O + 1,2-ditetradec-7-enoyl-sn-glycerol 3-phosphate -> 1,2-Diacyl-sn-glycerol (ditetradec-7-enoyl, n-C14:1) + Phosphate | cytosol | - | GNFGEFAM_01553 | -
Diacylglycerol kinase (n-C14:1) | 1,2-Diacyl-sn-glycerol (ditetradec-7-enoyl, n-C14:1) + ATP -> ADP + H+ + 1,2-ditetradec-7-enoyl-sn-glycerol 3-phosphate | cytosol | - | GNFGEFAM_03556 | -
Phosphatidylglycerol synthase (n-C14:1) | CDP-1,2-ditetradec-7-enoylglycerol + Glycerol 3-phosphate -> CMP + H+ + Phosphatidylglycerophosphate (ditetradec-7-enoyl, n-C14:1) | cytosol | - | GNFGEFAM_02471 | -
Phosphatidylglycerol phosphate phosphatase (n-C14:1) | H2O + Phosphatidylglycerophosphate (ditetradec-7-enoyl, n-C14:1) -> Phosphatidylglycerol (ditetradec-7-enoyl, n-C14:1) + Phosphate | cytosol | - | GNFGEFAM_01553 | -
Phosphatidylserine syntase (n-C14:1) | CDP-1,2-ditetradec-7-enoylglycerol + L-Serine -> CMP + H+ + Phosphatidylserine (ditetradec-7-enoyl, n-C14:1) | cytosol | - | GNFGEFAM_03389 | -
Phosphatidylserine decarboxylase (n-C14:1) | H+ + Phosphatidylserine (ditetradec-7-enoyl, n-C14:1) -> CO2 + Phosphatidylethanolamine (ditetradec-7-enoyl, n-C14:1) | cytosol | - | GNFGEFAM_04162 | -
Acylphosphatase (C14:1) | H2O + Tetradecanoyl-phosphate (n-C14:1) -> 2 H+ + Phosphate + Tetradecenoate (n-C14:1) | cytosol | - | GNFGEFAM_00821 | -
2-acyl-glycerophospho-ethanolamine acyltransferase (n-C14:1) | 2-Acyl-sn-glycero-3-phosphoethanolamine (n-C14:1) + ATP + Tetradecenoate (n-C14:1) -> AMP + Phosphatidylethanolamine (ditetradec-7-enoyl, n-C14:1) + Diphosphate | cytosol | - | GNFGEFAM_00125 | -
2-acyl-glycerophospho-glycerol acyltransferase (n-C14:1) | 2-Acyl-sn-glycero-3-phosphoglycerol (n-C14:1) + ATP + Tetradecenoate (n-C14:1) -> AMP + Phosphatidylglycerol (ditetradec-7-enoyl, n-C14:1) + Diphosphate | cytosol | - | GNFGEFAM_00125 | -
Acyl-(acyl carrier protein):phosphate acyltransferase (C16:1) | H+ + Cis-hexadec-9-enoyl-[acyl-carrier protein] (n-C16:1) + Phosphate -> Acyl carrier protein + Hexadecanoyl-phosphate (n-C16:1) | cytosol | - | GNFGEFAM_00918 and GNFGEFAM_00922 | -
Acyl-phosphate:glycerol-3-phosphate acyltransferase (C16:1) | Glycerol 3-phosphate + Hexadecanoyl-phosphate (n-C16:1) -> 1-hexadec-9-enoyl-sn-glycerol 3-phosphate + H+ + Phosphate | cytosol | - | GNFGEFAM_00341 | -
1-hexadec-7-enoyl-sn-glycerol 3-phosphate O-acyltransferase (n-C16:1) | 1-hexadec-9-enoyl-sn-glycerol 3-phosphate + Cis-hexadec-9-enoyl-[acyl-carrier protein] (n-C16:1) -> Acyl carrier protein + 1,2-dihexadec-9-enoyl-sn-glycerol 3-phosphate | cytosol | 2.3.1.51 | GNFGEFAM_00304 or GNFGEFAM_03260 | -
CDP-diacylglycerol synthetase (n-C16:1) | CTP + H+ + 1,2-dihexadec-9-enoyl-sn-glycerol 3-phosphate -> CDP-1,2-dihexadec-9-enoylglycerol + Diphosphate | cytosol | 2.7.7.41 | GNFGEFAM_01967 | -
CDP-Diacylglycerol pyrophostatase (n-C16:1) | CDP-1,2-dihexadec-9-enoylglycerol + H2O -> CMP + 2 H+ + 1,2-dihexadec-9-enoyl-sn-glycerol 3-phosphate | cytosol | 3.6.1.26 | GNFGEFAM_03706 | -
Phosphatidate phosphatase (n-C16:1) | H2O + 1,2-dihexadec-9-enoyl-sn-glycerol 3-phosphate -> 1,2-Diacyl-sn-glycerol (dihexadec-9-enoyl, n-C16:1) + Phosphate | cytosol | - | GNFGEFAM_01553 | -
Diacylglycerol kinase (n-C16:1) | 1,2-Diacyl-sn-glycerol (dihexadec-9-enoyl, n-C16:1) + ATP -> ADP + H+ + 1,2-dihexadec-9-enoyl-sn-glycerol 3-phosphate | cytosol | - | GNFGEFAM_03556 | -
Phosphatidylglycerol synthase (n-C16:1) | CDP-1,2-dihexadec-9-enoylglycerol + Glycerol 3-phosphate -> CMP + H+ + Phosphatidylglycerophosphate (dihexadec-9-enoyl, n-C16:1) | cytosol | 2.7.8.5 | GNFGEFAM_02471 | -
Phosphatidylglycerol phosphate phosphatase (n-C16:1) | H2O + Phosphatidylglycerophosphate (dihexadec-9-enoyl, n-C16:1) -> Phosphatidylglycerol (dihexadec-9-enoyl, n-C16:1) + Phosphate | cytosol | 3.1.3.27 | GNFGEFAM_01553 | -
Phosphatidylserine syntase (n-C16:1) | CDP-1,2-dihexadec-9-enoylglycerol + L-Serine -> CMP + H+ + Phosphatidylserine (dihexadec-9-enoyl, n-C16:1) | cytosol | 2.7.8.8 | GNFGEFAM_03389 | -
Phosphatidylserine decarboxylase (n-C16:1) | H+ + Phosphatidylserine (dihexadec-9-enoyl, n-C16:1) -> CO2 + Phosphatidylethanolamine (dihexadec-9enoyl, n-C16:1) | cytosol | 4.1.1.65 | GNFGEFAM_04162 | -
Acylphosphatase (C16:1) | H2O + Hexadecanoyl-phosphate (n-C16:1) -> 2 H+ + Hexadecenoate (n-C16:1) + Phosphate | cytosol | - | GNFGEFAM_00821 | -
2-acyl-glycerophospho-ethanolamine acyltransferase (n-C16:1) | 2-Acyl-sn-glycero-3-phosphoethanolamine (n-C16:1) + ATP + Hexadecenoate (n-C16:1) -> AMP + Phosphatidylethanolamine (dihexadec-9enoyl, n-C16:1) + Diphosphate | cytosol | - | GNFGEFAM_00125 | -
2-acyl-glycerophospho-glycerol acyltransferase (n-C16:1) | 2-Acyl-sn-glycero-3-phosphoglycerol (n-C16:1) + ATP + Hexadecenoate (n-C16:1) -> AMP + Phosphatidylglycerol (dihexadec-9-enoyl, n-C16:1) + Diphosphate | cytosol | - | GNFGEFAM_00125 | -
Aldose reductase (acetol) | Acetol cytosol + H+ + NADH -> (R)-Propane-1,2-diol + NAD+ | cytosol | - | GNFGEFAM_03731 | -
Glycerophosphodiester phosphodiesterase (Glycerophosphocholine) | Sn-Glycero-3-phosphocholine + H2O -> Choline + Glycerol 3-phosphate + H+ | cytosol | 3.1.4.2, 3.1.4.46 | GNFGEFAM_03292 or GNFGEFAM_03828 | -
Glycerol-3-phosphate acyltransferase (C12:0) | Dodecanoyl-ACP (n-C12:0ACP) + Glycerol 3-phosphate -> 1-dodecanoyl-sn-glycerol 3-phosphate + Acyl carrier protein | cytosol | 2.3.1.15 | GNFGEFAM_03555 or (GNFGEFAM_00922 and GNFGEFAM_03555) | -
Glycerol-3-phosphate acyltransferase (C14:1) | Glycerol 3-phosphate + Cis-tetradec-7-enoyl-[acyl-carrier protein] (n-C14:1) -> 1-tetradec-7-enoyl-sn-glycerol 3-phosphate + Acyl carrier protein | cytosol | 2.3.1.15 | GNFGEFAM_03555 or (GNFGEFAM_00922 and GNFGEFAM_03555) | -
Glycerol-3-phosphate acyltransferase (C16:1) | Glycerol 3-phosphate + Cis-hexadec-9-enoyl-[acyl-carrier protein] (n-C16:1) -> 1-hexadec-9-enoyl-sn-glycerol 3-phosphate + Acyl carrier protein | cytosol | 2.3.1.15 | GNFGEFAM_03555 or (GNFGEFAM_00922 and GNFGEFAM_03555) | -
Phosphatidylglycerol synthase (n-C14:0) | CDP-1,2-ditetradecanoylglycerol + Glycerol 3-phosphate -> CMP + H+ + Phosphatidylglycerophosphate (ditetradecanoyl, n-C14:0) | cytosol | - | GNFGEFAM_02471 | -
Phosphatidylglycerol phosphate phosphatase (n-C14:0) | H2O + Phosphatidylglycerophosphate (ditetradecanoyl, n-C14:0) -> Phosphatidylglycerol (ditetradecanoyl, n-C14:0) + Phosphate | cytosol | - | GNFGEFAM_01553 | -
Phosphatidylglycerol synthase (n-C16:0) | CDP-1,2-dihexadecanoylglycerol + Glycerol 3-phosphate -> CMP + H+ + Phosphatidylglycerophosphate (dihexadecanoyl, n-C16:0) | cytosol | 2.7.8.5 | GNFGEFAM_02471 | -
Phosphatidylglycerol phosphate phosphatase (n-C16:0) | H2O + Phosphatidylglycerophosphate (dihexadecanoyl, n-C16:0) -> Phosphatidylglycerol (dihexadecanoyl, n-C16:0) + Phosphate | cytosol | 3.1.3.27 | GNFGEFAM_01553 | -
Phosphatidylglycerol synthase (n-C18:0) | CDP-1,2-dioctadecanoylglycerol + Glycerol 3-phosphate -> CMP + H+ + Phosphatidylglycerophosphate (dioctadecanoyl, n-C18:0) | cytosol | 2.7.8.5 | GNFGEFAM_02471 | -
Phosphatidylglycerol phosphate phosphatase (n-C18:0) | H2O + Phosphatidylglycerophosphate (dioctadecanoyl, n-C18:0) -> Phosphatidylglycerol (dioctadecanoyl, n-C18:0) + Phosphate | cytosol | 3.1.3.27 | GNFGEFAM_01553 | -
Phosphatidylglycerol synthase (n-C18:1) | CDP-1,2-dioctadec-11-enoylglycerol + Glycerol 3-phosphate -> CMP + H+ + Phosphatidylglycerophosphate (dioctadec-11-enoyl, n-C18:1) | cytosol | 2.7.8.5 | GNFGEFAM_02471 | -
Phosphatidylglycerol phosphate phosphatase (n-C18:1) | H2O + Phosphatidylglycerophosphate (dioctadec-11-enoyl, n-C18:1) -> Phosphatidylglycerol (dioctadec-11-enoyl, n-C18:1) + Phosphate | cytosol | 3.1.3.27 | GNFGEFAM_01553 | -
Glycerophosphodiester phosphodiesterase (Glycerophosphoserine) | Glycerophosphoserine + H2O -> Glycerol 3-phosphate + H+ + L-Serine | cytosol | 3.1.4.46 | GNFGEFAM_03292 | -
Glycerophosphodiester phosphodiesterase (Glycerophosphoinositol) | Sn-Glycero-3-phospho-1-inositol + H2O -> Glycerol 3-phosphate + H+ + Myo-Inositol | cytosol | 3.1.4.44 | GNFGEFAM_03292 | -
Glycerophosphodiester phosphodiesterase (Glycerophosphoinositol) | Sn-Glycero-3-phospho-1-inositol + H2O -> Glycerol 3-phosphate + H+ + Myo-Inositol | periplasm | 3.1.4.44 | - | -
Lysophospholipase L2 (2-acylglycerophosphotidate, n-C12:0) | 2-dodecanoyl-sn-glycerol 3-phosphate + H2O -> Dodecanoate (n-C12:0) + Glycerol 3-phosphate + 2 H+ | cytosol | 3.1.1.5 | GNFGEFAM_03911 | -
Lysophospholipase L2 (2-acylglycerophosphotidate, n-C14:1) | 2-tetradec-7-enoyl-sn-glycerol 3-phosphate + H2O -> Glycerol 3-phosphate + 2 H+ + Tetradecenoate (n-C14:1) | cytosol | 3.1.1.5 | GNFGEFAM_03911 | -
Lysophospholipase L2 (2-acylglycerophosphotidate, n-C16:1) | 2-hexadec-9-enoyl-sn-glycerol 3-phosphate + H2O -> Glycerol 3-phosphate + 2 H+ + Hexadecenoate (n-C16:1) | cytosol | - | GNFGEFAM_03911 | -
Lysophospholipase L2 (2-acylglycerophosphoethanolamine, n-C12:0) | 2-Acyl-sn-glycero-3-phosphoethanolamine (n-C12:0) + H2O -> Dodecanoate (n-C12:0) + Sn-Glycero-3-phosphoethanolamine + H+ | cytosol | - | GNFGEFAM_03911 | -
Glycerophosphodiester phosphodiesterase (Glycerophosphoethanolamine) | Sn-Glycero-3-phosphoethanolamine + H2O -> Ethanolamine + Glycerol 3-phosphate + H+ | cytosol | 3.1.4.2, 3.1.4.46 | GNFGEFAM_03292 | -
Lysophospholipase L2 (2-acylglycerophosphoethanolamine, n-C14:1) | 2-Acyl-sn-glycero-3-phosphoethanolamine (n-C14:1) + H2O -> Sn-Glycero-3-phosphoethanolamine + H+ + Tetradecenoate (n-C14:1) | cytosol | - | GNFGEFAM_03911 | -
Lysophospholipase L2 (2-acylglycerophosphoethanolamine, n-C16:1) | 2-Acyl-sn-glycero-3-phosphoethanolamine (n-C16:1) + H2O -> Sn-Glycero-3-phosphoethanolamine + H+ + Hexadecenoate (n-C16:1) | cytosol | - | GNFGEFAM_03911 | -
Lysophospholipase L2 (2-acylglycerophosphoglycerol, n-C12:0) | 2-Acyl-sn-glycero-3-phosphoglycerol (n-C12:0) + H2O -> Dodecanoate (n-C12:0) + Glycerophosphoglycerol + H+ | cytosol | - | GNFGEFAM_03911 | -
Glycerophosphodiester phosphodiesterase (Glycerophosphoglycerol) | Glycerophosphoglycerol + H2O -> Glycerol 3-phosphate + Glycerol + H+ | cytosol | 3.1.4.46 | GNFGEFAM_03292 | -
Lysophospholipase L2 (2-acylglycerophosphoglycerol, n-C14:1) | 2-Acyl-sn-glycero-3-phosphoglycerol (n-C14:1) + H2O -> Glycerophosphoglycerol + H+ + Tetradecenoate (n-C14:1) | cytosol | - | GNFGEFAM_03911 | -
Lysophospholipase L2 (2-acylglycerophosphoglycerol, n-C16:1) | 2-Acyl-sn-glycero-3-phosphoglycerol (n-C16:1) + H2O -> Glycerophosphoglycerol + H+ + Hexadecenoate (n-C16:1) | cytosol | - | GNFGEFAM_03911 | -
Phosphatidylglycerol phosphate phosphatase (periplasm, n-C14:0) | H2O + Phosphatidylglycerophosphate (didodecanoyl, n-C12:0) -> Phosphatidylglycerol (didodecanoyl, n-C12:0) + Phosphate | periplasm | 3.1.3.27 | GNFGEFAM_01553 | -
Cardiolipin synthase (periplasmic, n-C12:0) | 2 Phosphatidylglycerol (didodecanoyl, n-C12:0) <-> Cardiolipin (tetradodecanoyl, n-C12:0) + Glycerol | periplasm | - | GNFGEFAM_00629 or GNFGEFAM_00874 or GNFGEFAM_01169 or GNFGEFAM_02717 | -
Cardiolipin hydrolase (periplasm, n-C12:0) | Cardiolipin (tetradodecanoyl, n-C12:0) + H2O -> H+ + 1,2-didodecanoyl-sn-glycerol 3-phosphate + Phosphatidylglycerol (didodecanoyl, n-C12:0) | periplasm | - | - | -
Phospholipase A1 (phosphatidate, n-C12:0) (periplasm) | H2O + 1,2-didodecanoyl-sn-glycerol 3-phosphate -> 2-dodecanoyl-sn-glycerol 3-phosphate + Dodecanoate (n-C12:0) | periplasm | 3.1.1.32 | GNFGEFAM_03907 | -
Phospholipase A2 (phosphatidate, n-C12:0) (periplasm) | H2O + 1,2-didodecanoyl-sn-glycerol 3-phosphate -> 1-dodecanoyl-sn-glycerol 3-phosphate + Dodecanoate (n-C12:0) + H+ | periplasm | 3.1.1.4 | GNFGEFAM_03907 | -
Lysophospholipase L1 (2-acylglycerophosphotidate, n-C12:0) (periplasm) | 1-dodecanoyl-sn-glycerol 3-phosphate + H2O -> Dodecanoate (n-C12:0) + Glycerol 3-phosphate + H+ | periplasm | 3.1.1.5 | GNFGEFAM_02227 | -
Phospholipase A1 (phosphatidylglycerol, n-C12:0) (periplasm) | H2O + Phosphatidylglycerol (didodecanoyl, n-C12:0) -> 2-Acyl-sn-glycero-3-phosphoglycerol (n-C12:0) + Dodecanoate (n-C12:0) + H+ | periplasm | - | GNFGEFAM_03907 | -
Phospholipase A2 (phosphatidylglycerol, n-C12:0) (periplasm) | H2O + Phosphatidylglycerol (didodecanoyl, n-C12:0) -> 1-Acyl-sn-glycero-3-phosphoglycerol (n-C12:0) + Dodecanoate (n-C12:0) + H+ | periplasm | - | GNFGEFAM_03907 | -
Lysophospholipase L1 (2-acylglycerophosphoglycerol, n-C12:0) (periplasm) | 1-Acyl-sn-glycero-3-phosphoglycerol (n-C12:0) + H2O -> Dodecanoate (n-C12:0) + Glycerophosphoglycerol + H+ | periplasm | - | GNFGEFAM_02227 | -
Cardiolipin synthase (periplasmic, n-C14:0) | 2 Phosphatidylglycerol (ditetradecanoyl, n-C14:0) <-> Cardiolipin (tetratetradecanoyl, n-C14:0) + Glycerol | periplasm | - | GNFGEFAM_00629 or GNFGEFAM_00874 or GNFGEFAM_01169 or GNFGEFAM_02717 | -
Cardiolipin hydrolase (periplasm, n-C14:0) | Cardiolipin (tetratetradecanoyl, n-C14:0) + H2O -> H+ + 1,2-ditetradecanoyl-sn-glycerol 3-phosphate + Phosphatidylglycerol (ditetradecanoyl, n-C14:0) | periplasm | - | - | -
Phosphatidate phosphatase (periplasmic, n-C14:0) | H2O + 1,2-ditetradecanoyl-sn-glycerol 3-phosphate -> 1,2-Diacyl-sn-glycerol (ditetradecanoyl, n-C14:0) + Phosphate | periplasm | - | GNFGEFAM_01553 | -
Phospholipase A1 (phosphatidylglycerol, n-C14:0) (periplasm) | H2O + Phosphatidylglycerol (ditetradecanoyl, n-C14:0) -> 2-Acyl-sn-glycero-3-phosphoglycerol (n-C14:0) + H+ + Tetradecanoate (n-C14:0) | periplasm | - | GNFGEFAM_03907 | -
Cardiolipin synthase (periplasmic, n-C14:1) | 2 Phosphatidylglycerol (ditetradec-7-enoyl, n-C14:1) <-> Cardiolipin (tetratetradec-7-enoyl, n-C14:1) + Glycerol | periplasm | - | GNFGEFAM_00629 or GNFGEFAM_00874 or GNFGEFAM_01169 or GNFGEFAM_02717 | -
Cardiolipin hydrolase (periplasm, n-C14:1) | Cardiolipin (tetratetradec-7-enoyl, n-C14:1) + H2O -> H+ + 1,2-ditetradec-7-enoyl-sn-glycerol 3-phosphate + Phosphatidylglycerol (ditetradec-7-enoyl, n-C14:1) | periplasm | - | - | -
Phospholipase A1 (phosphatidate, n-C14:1) (periplasm) | H2O + 1,2-ditetradec-7-enoyl-sn-glycerol 3-phosphate -> 2-tetradec-7-enoyl-sn-glycerol 3-phosphate + Tetradecenoate (n-C14:1) | periplasm | 3.1.1.32 | GNFGEFAM_03907 | -
Phospholipase A2 (phosphatidate, n-C14:1) (periplasm) | H2O + 1,2-ditetradec-7-enoyl-sn-glycerol 3-phosphate -> 1-tetradec-7-enoyl-sn-glycerol 3-phosphate + H+ + Tetradecenoate (n-C14:1) | periplasm | 3.1.1.4 | GNFGEFAM_03907 | -
Lysophospholipase L1 (2-acylglycerophosphotidate, n-C14:1) (periplasm) | 1-tetradec-7-enoyl-sn-glycerol 3-phosphate + H2O -> Glycerol 3-phosphate + H+ + Tetradecenoate (n-C14:1) | periplasm | 3.1.1.5 | GNFGEFAM_02227 | -
Phospholipase A1 (phosphatidylglycerol, n-C14:1) (periplasm) | H2O + Phosphatidylglycerol (ditetradec-7-enoyl, n-C14:1) -> 2-Acyl-sn-glycero-3-phosphoglycerol (n-C14:1) + H+ + Tetradecenoate (n-C14:1) | periplasm | - | GNFGEFAM_03907 | -
Phospholipase A2 (phosphatidylglycerol, n-C14:1) (periplasm) | H2O + Phosphatidylglycerol (ditetradec-7-enoyl, n-C14:1) -> 1-Acyl-sn-glycero-3-phosphoglycerol (n-C14:1) + H+ + Tetradecenoate (n-C14:1) | periplasm | - | GNFGEFAM_03907 | -
Lysophospholipase L1 (2-acylglycerophosphoglycerol, n-C14:1) (periplasm) | 1-Acyl-sn-glycero-3-phosphoglycerol (n-C14:1) + H2O -> Glycerophosphoglycerol + H+ + Tetradecenoate (n-C14:1) | periplasm | - | GNFGEFAM_02227 | -
Cardiolipin synthase (periplasmic, n-C16:0) | 2 Phosphatidylglycerol (dihexadecanoyl, n-C16:0) <-> Cardiolipin (tetrahexadecanoyl, n-C16:0) + Glycerol | periplasm | - | GNFGEFAM_00629 or GNFGEFAM_00874 or GNFGEFAM_01169 or GNFGEFAM_02717 | -
Cardiolipin hydrolase (periplasm, n-C16:0) | Cardiolipin (tetrahexadecanoyl, n-C16:0) + H2O -> H+ + 1,2-dihexadecanoyl-sn-glycerol 3-phosphate + Phosphatidylglycerol (dihexadecanoyl, n-C16:0) | periplasm | - | - | -
Phosphatidate phosphatase (periplasmic, n-C16:0) | H2O + 1,2-dihexadecanoyl-sn-glycerol 3-phosphate -> 1,2-Diacyl-sn-glycerol (dihexadecanoyl, n-C16:0) + Phosphate | periplasm | 3.1.3.4 | GNFGEFAM_01553 | -
Phospholipase A1 (phosphatidylglycerol, n-C16:0) (periplasm) | H2O + Phosphatidylglycerol (dihexadecanoyl, n-C16:0) -> 2-Acyl-sn-glycero-3-phosphoglycerol (n-C16:0) + H+ + Hexadecanoate (n-C16:0) | periplasm | - | GNFGEFAM_03907 | -
Cardiolipin synthase (periplasmic, n-C16:1) | 2 Phosphatidylglycerol (dihexadec-9-enoyl, n-C16:1) <-> Cardiolipin (tetrahexadec-9-enoyl, n-C16:1) + Glycerol | periplasm | - | GNFGEFAM_00629 or GNFGEFAM_00874 or GNFGEFAM_01169 or GNFGEFAM_02717 | -
Cardiolipin hydrolase (periplasm, n-C16:1) | Cardiolipin (tetrahexadec-9-enoyl, n-C16:1) + H2O -> H+ + 1,2-dihexadec-9-enoyl-sn-glycerol 3-phosphate + Phosphatidylglycerol (dihexadec-9-enoyl, n-C16:1) | periplasm | - | - | -
Phospholipase A1 (phosphatidate, n-C16:1) (periplasm) | H2O + 1,2-dihexadec-9-enoyl-sn-glycerol 3-phosphate -> 2-hexadec-9-enoyl-sn-glycerol 3-phosphate + Hexadecenoate (n-C16:1) | periplasm | - | GNFGEFAM_03907 | -
Phospholipase A2 (phosphatidate, n-C16:1) (periplasm) | H2O + 1,2-dihexadec-9-enoyl-sn-glycerol 3-phosphate -> 1-hexadec-9-enoyl-sn-glycerol 3-phosphate + H+ + Hexadecenoate (n-C16:1) | periplasm | - | GNFGEFAM_03907 | -
Lysophospholipase L1 (2-acylglycerophosphotidate, n-C16:1) (periplasm) | 1-hexadec-9-enoyl-sn-glycerol 3-phosphate + H2O -> Glycerol 3-phosphate + H+ + Hexadecenoate (n-C16:1) | periplasm | - | GNFGEFAM_02227 | -
Phospholipase A1 (phosphatidylglycerol, n-C16:1) (periplasm) | H2O + Phosphatidylglycerol (dihexadec-9-enoyl, n-C16:1) -> 2-Acyl-sn-glycero-3-phosphoglycerol (n-C16:1) + H+ + Hexadecenoate (n-C16:1) | periplasm | - | GNFGEFAM_03907 | -
Phospholipase A2 (phosphatidylglycerol, n-C16:1) (periplasm) | H2O + Phosphatidylglycerol (dihexadec-9-enoyl, n-C16:1) -> 1-Acyl-sn-glycero-3-phosphoglycerol (n-C16:1) + H+ + Hexadecenoate (n-C16:1) | periplasm | - | GNFGEFAM_03907 | -
Lysophospholipase L1 (2-acylglycerophosphoglycerol, n-C16:1) (periplasm) | 1-Acyl-sn-glycero-3-phosphoglycerol (n-C16:1) + H2O -> Glycerophosphoglycerol + H+ + Hexadecenoate (n-C16:1) | periplasm | - | GNFGEFAM_02227 | -
Cardiolipin synthase (periplasmic, n-C18:0) | 2 Phosphatidylglycerol (dioctadecanoyl, n-C18:0) <-> Cardiolipin (tetraoctadecanoyl, n-C18:0) + Glycerol | periplasm | - | GNFGEFAM_00629 or GNFGEFAM_00874 or GNFGEFAM_01169 or GNFGEFAM_02717 | -
Cardiolipin hydrolase (periplasm, n-C18:0) | Cardiolipin (tetraoctadecanoyl, n-C18:0) + H2O -> H+ + 1,2-dioctadecanoyl-sn-glycerol 3-phosphate + Phosphatidylglycerol (dioctadecanoyl, n-C18:0) | periplasm | - | - | -
Phosphatidate phosphatase (periplasmic, n-C18:0) | H2O + 1,2-dioctadecanoyl-sn-glycerol 3-phosphate -> 1,2-Diacyl-sn-glycerol (dioctadecanoyl, n-C18:0) + Phosphate | periplasm | - | GNFGEFAM_01553 | -
Phospholipase A1 (phosphatidylglycerol, n-C18:0) (periplasm) | H2O + Phosphatidylglycerol (dioctadecanoyl, n-C18:0) -> 2-Acyl-sn-glycero-3-phosphoglycerol (n-C18:0) + H+ + Octadecanoate (n-C18:0) | periplasm | - | GNFGEFAM_03907 | -
Cardiolipin synthase (periplasmic, n-C18:1) | 2 Phosphatidylglycerol (dioctadec-11-enoyl, n-C18:1) <-> Cardiolipin (tetraoctadec-11-enoyl, n-C18:1) + Glycerol | periplasm | - | GNFGEFAM_00629 or GNFGEFAM_00874 or GNFGEFAM_01169 or GNFGEFAM_02717 | -
Cardiolipin hydrolase (periplasm, n-C18:1) | Cardiolipin (tetraoctadec-11-enoyl, n-C18:1) + H2O -> H+ + 1,2-dioctadec-11-enoyl-sn-glycerol 3-phosphate + Phosphatidylglycerol (dioctadec-11-enoyl, n-C18:1) | periplasm | - | - | -
Phosphatidate phosphatase (periplasmic, n-C18:1) | H2O + 1,2-dioctadec-11-enoyl-sn-glycerol 3-phosphate -> 1,2-Diacyl-sn-glycerol (dioctadec-11-enoyl, n-C18:1) + Phosphate | periplasm | - | GNFGEFAM_01553 | -
Phospholipase A1 (phosphatidylglycerol, n-C18:1) (periplasm) | H2O + Phosphatidylglycerol (dioctadec-11-enoyl, n-C18:1) -> 2-Acyl-sn-glycero-3-phosphoglycerol (n-C18:1) + H+ + Octadecenoate (n-C18:1) | periplasm | - | GNFGEFAM_03907 | -
Phosphatidylglycerol phosphate phosphatase (periplasm, n-C14:0) | H2O + Phosphatidylglycerophosphate (ditetradecanoyl, n-C14:0) -> Phosphatidylglycerol (ditetradecanoyl, n-C14:0) + Phosphate | periplasm | - | GNFGEFAM_01553 | -
Phosphatidylglycerol phosphate phosphatase (periplasm, n-C14:1) | H2O + Phosphatidylglycerophosphate (ditetradec-7-enoyl, n-C14:1) -> Phosphatidylglycerol (ditetradec-7-enoyl, n-C14:1) + Phosphate | periplasm | - | GNFGEFAM_01553 | -
Phosphatidylglycerol phosphate phosphatase (periplasm, n-C16:0) | H2O + Phosphatidylglycerophosphate (dihexadecanoyl, n-C16:0) -> Phosphatidylglycerol (dihexadecanoyl, n-C16:0) + Phosphate | periplasm | 3.1.3.27 | GNFGEFAM_01553 | -
Phosphatidylglycerol phosphate phosphatase (periplasm, n-C16:1) | H2O + Phosphatidylglycerophosphate (dihexadec-9-enoyl, n-C16:1) -> Phosphatidylglycerol (dihexadec-9-enoyl, n-C16:1) + Phosphate | periplasm | 3.1.3.27 | GNFGEFAM_01553 | -
Phosphatidylglycerol phosphate phosphatase (periplasm, n-C18:0) | H2O + Phosphatidylglycerophosphate (dioctadecanoyl, n-C18:0) -> Phosphatidylglycerol (dioctadecanoyl, n-C18:0) + Phosphate | periplasm | 3.1.3.27 | GNFGEFAM_01553 | -
Phosphatidylglycerol phosphate phosphatase (periplasm, n-C18:1) | H2O + Phosphatidylglycerophosphate (dioctadec-11-enoyl, n-C18:1) -> Phosphatidylglycerol (dioctadec-11-enoyl, n-C18:1) + Phosphate | periplasm | 3.1.3.27 | GNFGEFAM_01553 | -
Phospholipase A1 (phosphatidylethanolamine, n-C12:0) (periplasm) | H2O + Phosphatidylethanolamine (didodecanoyl, n-C12:0) -> 2-Acyl-sn-glycero-3-phosphoethanolamine (n-C12:0) + Dodecanoate (n-C12:0) + H+ | periplasm | - | GNFGEFAM_03907 | -
Phospholipase A1 (phosphatidylethanolamine, n-C14:0) (periplasm) | H2O + Phosphatidylethanolamine (ditetradecanoyl, n-C14:0) -> 2-Acyl-sn-glycero-3-phosphoethanolamine (n-C14:0) + H+ + Tetradecanoate (n-C14:0) | periplasm | - | GNFGEFAM_03907 | -
Phospholipase A1 (phosphatidylethanolamine, n-C14:1) (periplasm) | H2O + Phosphatidylethanolamine (ditetradec-7-enoyl, n-C14:1) -> 2-Acyl-sn-glycero-3-phosphoethanolamine (n-C14:1) + H+ + Tetradecenoate (n-C14:1) | periplasm | - | GNFGEFAM_03907 | -
Phospholipase A1 (phosphatidylethanolamine, n-C16:0) (periplasm) | H2O + Phosphatidylethanolamine (dihexadecanoyl, n-C16:0) -> 2-Acyl-sn-glycero-3-phosphoethanolamine (n-C16:0) + H+ + Hexadecanoate (n-C16:0) | periplasm | 3.1.1.32 | GNFGEFAM_03907 | -
Phospholipase A1 (phosphatidylethanolamine, n-C16:1) (periplasm) | H2O + Phosphatidylethanolamine (dihexadec-9enoyl, n-C16:1) -> 2-Acyl-sn-glycero-3-phosphoethanolamine (n-C16:1) + H+ + Hexadecenoate (n-C16:1) | periplasm | - | GNFGEFAM_03907 | -
Phospholipase A1 (phosphatidylethanolamine, n-C18:0) (periplasm) | H2O + Phosphatidylethanolamine (dioctadecanoyl, n-C18:0) -> 2-Acyl-sn-glycero-3-phosphoethanolamine (n-C18:0) + H+ + Octadecanoate (n-C18:0) | periplasm | 3.1.1.32 | GNFGEFAM_03907 | -
Phospholipase A1 (phosphatidylethanolamine, n-C18:1) (periplasm) | H2O + Phosphatidylethanolamine (dioctadec-11-enoyl, n-C18:1) -> 2-Acyl-sn-glycero-3-phosphoethanolamine (n-C18:1) + H+ + Octadecenoate (n-C18:1) | periplasm | - | GNFGEFAM_03907 | -
Phospholipase A2 (phosphatidylethanolamine, n-C12:0) (periplasm) | H2O + Phosphatidylethanolamine (didodecanoyl, n-C12:0) -> 1-Acyl-sn-glycero-3-phosphoethanolamine (n-C12:0) + Dodecanoate (n-C12:0) + H+ | periplasm | - | GNFGEFAM_03907 | -
Lysophospholipase L1 (2-acylglycerophosphoethanolamine, n-C12:0) (periplasm) | 1-Acyl-sn-glycero-3-phosphoethanolamine (n-C12:0) + H2O -> Dodecanoate (n-C12:0) + Sn-Glycero-3-phosphoethanolamine + H+ | periplasm | - | GNFGEFAM_02227 | -
Glycerophosphodiester phosphodiesterase (Glycerophosphoethanolamine) | Sn-Glycero-3-phosphoethanolamine + H2O -> Ethanolamine + Glycerol 3-phosphate + H+ | periplasm | 3.1.4.2, 3.1.4.46 | - | -
Phospholipase A2 (phosphatidylethanolamine, n-C14:1) (periplasm) | H2O + Phosphatidylethanolamine (ditetradec-7-enoyl, n-C14:1) -> 1-Acyl-sn-glycero-3-phosphoethanolamine (n-C14:1) + H+ + Tetradecenoate (n-C14:1) | periplasm | - | GNFGEFAM_03907 | -
Lysophospholipase L1 (2-acylglycerophosphoethanolamine, n-C14:1) (periplasm) | 1-Acyl-sn-glycero-3-phosphoethanolamine (n-C14:1) + H2O -> Sn-Glycero-3-phosphoethanolamine + H+ + Tetradecenoate (n-C14:1) | periplasm | - | GNFGEFAM_02227 | -
Phospholipase A2 (phosphatidylethanolamine, n-C16:1) (periplasm) | H2O + Phosphatidylethanolamine (dihexadec-9enoyl, n-C16:1) -> 1-Acyl-sn-glycero-3-phosphoethanolamine (n-C16:1) + H+ + Hexadecenoate (n-C16:1) | periplasm | - | GNFGEFAM_03907 | -
Lysophospholipase L1 (2-acylglycerophosphoethanolamine, n-C16:1) (periplasm) | 1-Acyl-sn-glycero-3-phosphoethanolamine (n-C16:1) + H2O -> Sn-Glycero-3-phosphoethanolamine + H+ + Hexadecenoate (n-C16:1) | periplasm | - | GNFGEFAM_02227 | -
CDP-Diacylglycerol pyrophostatase (n-C14:0) | CDP-1,2-ditetradecanoylglycerol + H2O -> CMP + 2 H+ + 1,2-ditetradecanoyl-sn-glycerol 3-phosphate | cytosol | 3.6.1.26 | GNFGEFAM_03706 | -
CDP-diacylglycerol synthetase (n-C14:0) | CTP + H+ + 1,2-ditetradecanoyl-sn-glycerol 3-phosphate -> CDP-1,2-ditetradecanoylglycerol + Diphosphate | cytosol | 2.7.7.41 | GNFGEFAM_01967 | -
Phosphatidate phosphatase (n-C14:0) | H2O + 1,2-ditetradecanoyl-sn-glycerol 3-phosphate -> 1,2-Diacyl-sn-glycerol (ditetradecanoyl, n-C14:0) + Phosphate | cytosol | - | GNFGEFAM_01553 | -
Diacylglycerol kinase (n-C14:0) | 1,2-Diacyl-sn-glycerol (ditetradecanoyl, n-C14:0) + ATP -> ADP + H+ + 1,2-ditetradecanoyl-sn-glycerol 3-phosphate | cytosol | - | GNFGEFAM_03556 | -
CDP-Diacylglycerol pyrophostatase (n-C16:0) | CDP-1,2-dihexadecanoylglycerol + H2O -> CMP + 2 H+ + 1,2-dihexadecanoyl-sn-glycerol 3-phosphate | cytosol | 3.6.1.26 | GNFGEFAM_03706 | -
CDP-diacylglycerol synthetase (n-C16:0) | CTP + H+ + 1,2-dihexadecanoyl-sn-glycerol 3-phosphate -> CDP-1,2-dihexadecanoylglycerol + Diphosphate | cytosol | 2.7.7.41 | GNFGEFAM_01967 | -
Phosphatidate phosphatase (n-C16:0) | H2O + 1,2-dihexadecanoyl-sn-glycerol 3-phosphate -> 1,2-Diacyl-sn-glycerol (dihexadecanoyl, n-C16:0) + Phosphate | cytosol | 3.1.3.4 | GNFGEFAM_01553 | -
Diacylglycerol kinase (n-C16:0) | 1,2-Diacyl-sn-glycerol (dihexadecanoyl, n-C16:0) + ATP -> ADP + H+ + 1,2-dihexadecanoyl-sn-glycerol 3-phosphate | cytosol | 2.7.1.107 | GNFGEFAM_02949 or GNFGEFAM_03556 | -
CDP-Diacylglycerol pyrophostatase (n-C18:0) | CDP-1,2-dioctadecanoylglycerol + H2O -> CMP + 2 H+ + 1,2-dioctadecanoyl-sn-glycerol 3-phosphate | cytosol | 3.6.1.26 | GNFGEFAM_03706 | -
CDP-diacylglycerol synthetase (n-C18:0) | CTP + H+ + 1,2-dioctadecanoyl-sn-glycerol 3-phosphate -> CDP-1,2-dioctadecanoylglycerol + Diphosphate | cytosol | 2.7.7.41 | GNFGEFAM_01967 | -
Phosphatidate phosphatase (n-C18:0) | H2O + 1,2-dioctadecanoyl-sn-glycerol 3-phosphate -> 1,2-Diacyl-sn-glycerol (dioctadecanoyl, n-C18:0) + Phosphate | cytosol | - | GNFGEFAM_01553 | -
Diacylglycerol kinase (n-C18:0) | 1,2-Diacyl-sn-glycerol (dioctadecanoyl, n-C18:0) + ATP -> ADP + H+ + 1,2-dioctadecanoyl-sn-glycerol 3-phosphate | cytosol | - | GNFGEFAM_03556 | -
CDP-Diacylglycerol pyrophostatase (n-C18:1) | CDP-1,2-dioctadec-11-enoylglycerol + H2O -> CMP + 2 H+ + 1,2-dioctadec-11-enoyl-sn-glycerol 3-phosphate | cytosol | 3.6.1.26 | GNFGEFAM_03706 | -
CDP-diacylglycerol synthetase (n-C18:1) | CTP + H+ + 1,2-dioctadec-11-enoyl-sn-glycerol 3-phosphate -> CDP-1,2-dioctadec-11-enoylglycerol + Diphosphate | cytosol | 2.7.7.41 | GNFGEFAM_01967 | -
Phosphatidate phosphatase (n-C18:1) | H2O + 1,2-dioctadec-11-enoyl-sn-glycerol 3-phosphate -> 1,2-Diacyl-sn-glycerol (dioctadec-11-enoyl, n-C18:1) + Phosphate | cytosol | - | GNFGEFAM_01553 | -
Diacylglycerol kinase (n-C18:1) | 1,2-Diacyl-sn-glycerol (dioctadec-11-enoyl, n-C18:1) + ATP -> ADP + H+ + 1,2-dioctadec-11-enoyl-sn-glycerol 3-phosphate | cytosol | - | GNFGEFAM_03556 | -